phosphatidylethanolamine biosynthesis II in an organism or community that the file does not name
Subsystem of metaCycRxns (SysBioChalmers/RAVEN), a genome-scale metabolic model of an organism or community that the file does not name. It holds 4 reactions.

1. RXN-5641
   H+ + L-Serine => CO2 + Aminoethanol

2. ATP:ethanolamine O-phosphotransferase (ETHANOLAMINE-KINASE-RXN), EC 2.7.1.82
   ATP + Aminoethanol => ADP + Phosphoethanolamine + H+

3. CTP:ethanolamine-phosphate cytidylyltransferase (2.7.7.14-RXN), EC 2.7.7.14
   CTP + Phosphoethanolamine + H+ => CDPethanolamine + PPi

4. CDP-ethanolamine:1,2-diacyl-sn-glycerol ethanolaminephosphotransferase (ETHANOLAMINEPHOSPHOTRANSFERASE-RXN), EC 2.7.8.1
   CDPethanolamine + 1,2-Diacyl-sn-glycerol => CMP + L-1-PHOSPHATIDYL-ETHANOLAMINE + H+